GSMN_TB (opencobra/m_model_collection), a genome-scale metabolic model of Mycobacterium tuberculosis H37Rv: subsystems with one or two reactions
The model file names no subsystems; reactions are grouped by the subsystem or pathway that their identifiers have in BiGG, VMH, KEGG or MetaCyc, so a group may be only a fragment of its pathway.

Fatty acid biosynthesis
1. MNXR87026
   0.11 9-OCTADECENOYL-COA + 0.22 HEXADECANOYL-COA + 0.11 NONADECANOYL-COA + 0.11 EICOSANOYL-COA + 1.16 DAG + 0.11 HEXACOSANOYL-COA + 0.11 PENTADECANOYL-COA + 0.11 9-HEXADECENOYL-COA + 0.11 TETRACOSANOYL-COA + 0.11 OCTADECANOYL-COA → 1.1 PI + TAGbio + 1.1 COA  (cytosol)
   Genes: unknown gene

Cell Wall/Membrane/Envelope Metabolism
1. Phosphate acyltransferase
   0.334 MYCOLIPANOIC-ACP + 0.668 MYCOLIPDIENOYL-ACP + 0.334 TRE6P + 0.668 MYCOLIPENOYL-ACP → 1.67 ACP + POLYACYLTREHALOSE  (cytosol)
   Genes: unknown gene